Polaromonas_sp._JS666_SEED_model (yw595/SEED): LOS core oligosaccharide biosynthesis
Organism: Polaromonas sp. JS666
4 reactions and 3 genes.

1. D-glycero-D-manno-hepose 1-phosphate adenyltransferase (rxn03916), EC 2.7.-.-
   ATP + D-Glycero-D-manno-heptose1-phosphate ⇌ PPi + ADP-D-glycero-D-manno-heptose  (cytosol)
   Genes: peg.2821

2. ADP-D-glycero-D-manno-heptose 6-epimerase (rxn03511), EC 5.1.3.20
   ADP-D-glycero-D-manno-heptose ⇌ ADP-L-glycero-D-manno-heptose  (cytosol)
   Genes: peg.2822

3. sedoheptulose 7-phosphate isomerase (rxn03917), EC 5.-.-.-
   Sedoheptulose7-phosphate ⇌ D-Glycero-D-manno-heptose7-phosphate  (cytosol)
   Genes: peg.4395

4. D-glycero-D-manno-heptose 7-phosphate kinase (rxn03918), EC 2.7.-.-
   ATP + D-Glycero-D-manno-heptose7-phosphate ⇌ ADP + D-Glycero-D-manno-heptose1-7-bisphosphate  (cytosol)
   Genes: peg.2821

Genes: peg.2821, peg.2822, peg.4395